Path2Models BMID000000141175: Butanoate metabolism
Organism: Listeria seeligeri serovar 1/2b (strain ATCC 35967 / DSM 20751 / CIP 100100 / SLCC 3954)
16 reactions and 30 genes.
The model assigns no subsystems; reactions are grouped by the KEGG pathway of their KEGG reaction, so a group may be only a fragment of its pathway. Arrows are two-way because the pipeline did not curate directions.

- H(+) + CoA + (3S)-3-hydroxy-3-methylglutaryl-CoA(5-) ⇌ acetoacetyl-CoA(4-) + H2O + acetyl-CoA(4-) in the intracellular. acetyl-CoA:acetoacetyl-CoA C-acetyltransferase (thioester-hydrolysing, carboxymethyl-forming) (EC 2.3.3.10, 4.1.3.5), encoded by LSE_RS06630 [lse_1334].
- CoA + acetoacetyl-CoA(4-) ⇌ 2 acetyl-CoA(4-) in the intracellular. Acetyl-CoA:acetyl-CoA C-acetyltransferase (EC 2.3.1.16, 2.3.1.9), encoded by LSE_RS06625 [lse_1333].
- CoA + pyruvate ⇌ acetyl-CoA(4-) + formate in the intracellular. Acetyl-CoA:formate C-acetyltransferase (EC 1.97.1.4, 2.3.1.54), encoded by pflB [lse_1323] or pflB [lse_1903] or pdhA [lse_0946] or LSE_RS04760 [lse_0947] or LSE_RS04765 [lse_0948] or lpdA [lse_0949] or lpdA [lse_1287] or MetaCyc_GI10_1346_MONOMER or MetaCyc_GI10_1954_MONOMER.
- H(+) + CO(2) + reduced ferredoxin + acetyl-CoA(4-) ⇌ CoA + oxidized ferredoxin + pyruvate in the intracellular. pyruvate:ferredoxin 2-oxidoreductase (CoA-acetylating) (EC 1.2.7.-, 1.2.7.1), encoded by pdhA [lse_0946] or LSE_RS04760 [lse_0947] or LSE_RS04765 [lse_0948] or lpdA [lse_0949] or lpdA [lse_1287] or pflB [lse_1323] or pflB [lse_1903] or nifJ [lse_0729].
- H(+) + 2 pyruvate ⇌ CO(2) + 2-acetyllactate in the intracellular. pyruvate:pyruvate acetaldehydetransferase (decarboxylating) (EC 2.2.1.6, 4.1.3.18), encoded by ilvB [lse_1966] or ilvN [lse_1967] or alsS [lse_1988] or MetaCyc_GI10_2017_MONOMER or MetaCyc_GI10_2018_MONOMER or MetaCyc_GI10_2039_MONOMER.
- H(+) + 2-acetyllactate ⇌ CO(2) + (R)-acetoin in the intracellular. 2-Acetolactate carboxy-lyase (EC 4.1.1.5), encoded by budA [lse_1974].
- H(+) + L-glutamate ⇌ CO(2) + 4-aminobutanoate in the intracellular. L-glutamate 1-carboxy-lyase (4-aminobutanoate-forming) (EC 4.1.1.15, 4.1.1.19), encoded by LSE_RS11445 [lse_2270] or LSE_RS11865 [lse_2334] or MetaCyc_GI10_2327_MONOMER or MetaCyc_GI10_2410_MONOMER.
- 4-oxobutanoate + L-glutamate ⇌ 4-aminobutanoate + 2-oxoglutarate in the intracellular. 4-aminobutanoate:2-oxoglutarate aminotransferase (EC 2.6.1.19), encoded by MetaCyc_GI10_1527_MONOMER.
- 2 H(+) + NADH(2-) + succinate(2-) ⇌ 4-oxobutanoate + H2O + NAD(+) in the intracellular. Succinate-semialdehyde:NAD+ oxidoreductase (EC 1.2.1.16, 1.2.1.24), encoded by LSE_RS04095 [lse_0816].
- H(+) + NADH(2-) + butanoyl-CoA ⇌ butanal + CoA + NAD(+) in the intracellular. butanal:NAD+ oxidoreductase (CoA-acylating) (EC 1.2.1.10, 1.2.1.57), encoded by lap [lse_1555].
- H(+) + butanal + NADPH ⇌ butan-1-ol + NADP(+) in the intracellular. R03545 (EC 1.1.1.-), no gene assigned.
- 2 H(+) + succinate(2-) + NADPH ⇌ 4-oxobutanoate + H2O + NADP(+) in the intracellular. Succinate-semialdehyde:NADP+ oxidoreductase (EC 1.2.1.16, 1.2.1.79), encoded by LSE_RS04095 [lse_0816] or MetaCyc_GI10_837_MONOMER.
- ATP + butyrate ⇌ butanoyl phosphate(2-) + ADP in the intracellular. ATP:butanoate 1-phosphotransferase (EC 2.7.2.7), encoded by buk [lse_1286] or MetaCyc_GI10_1309_MONOMER.
- CoA + butanoyl phosphate(2-) ⇌ butanoyl-CoA + phosphate in the intracellular. butanoyl-CoA:phosphate butanoyltransferase (EC 2.3.1.19), encoded by LSE_RS06390 [lse_1285] or MetaCyc_GI10_1308_MONOMER.
- succinate(2-) + Ubiquinone ⇌ Ubiquinol + fumarate(2-) in the intracellular. Succinate:ubiquinone oxidoreductase (EC 1.3.5.1), encoded by LSE_RS01615 [lse_0311].
- H2O + crotonoyl-CoA(4-) ⇌ (S)-3-hydroxybutanoyl-CoA(4-) in the intracellular. (S)-3-Hydroxybutanoyl-CoA hydro-lyase (EC 4.2.1.-, 4.2.1.116, 4.2.1.17, 4.2.1.55), no gene assigned.

Genes: LSE_RS06625, LSE_RS06630, LSE_RS04095, MetaCyc_GI10_837_MONOMER, LSE_RS11445, LSE_RS11865, MetaCyc_GI10_2327_MONOMER, MetaCyc_GI10_2410_MONOMER, ilvB, ilvN, alsS, MetaCyc_GI10_2017_MONOMER, MetaCyc_GI10_2018_MONOMER, MetaCyc_GI10_2039_MONOMER, pflB, pdhA, LSE_RS04760, LSE_RS04765, lpdA, MetaCyc_GI10_1346_MONOMER, MetaCyc_GI10_1954_MONOMER, LSE_RS06390, MetaCyc_GI10_1308_MONOMER, lap, buk, MetaCyc_GI10_1309_MONOMER, budA, nifJ, LSE_RS01615, MetaCyc_GI10_1527_MONOMER